One subsystem of C_scindens_ATCC35704 (cumbof/muODE), a genome-scale metabolic model of an organism or community that the file does not name: 5 reactions and 6 genes.

reaction | equation | compartment | EC | gene rule | PMID
Carbon-dioxide:ammonia ligase (ADP-forming,carbamate-phosphorylating) | H2O + CO2 + NH3 + 2 ATP => Phosphate + 3 H+ + 2 ADP + Carbamoylphosphate | cytosol | 6.3.4.16 | CP036170_1_1893 or CP036170_1_2697 | -
Carbamoyl-phosphate:L-ornithine carbamoyltransferase | Carbamoylphosphate + Ornithine => Phosphate + H+ + Citrulline | cytosol | 2.1.3.3 | CP036170_1_864 | -
L-Citrulline:L-aspartate ligase (AMP-forming) | ATP + L-Aspartate + Citrulline => PPi + 2 H+ + AMP + L-Argininosuccinate | cytosol | 6.3.4.5 | CP036170_1_2240 | -
2-(Nomega-L-arginino)succinate arginine-lyase (fumarate-forming) | L-Argininosuccinate <=> Fumarate + L-Arginine | cytosol | 4.3.2.1 | CP036170_1_3164 | -
rxn07456 | NH3 + 2 ATP + H2CO3 => Phosphate + 2 H+ + 2 ADP + Carbamoylphosphate | cytosol | 6.3.5.5 | (CP036170_1_1893 or CP036170_1_2697) and CP036170_1_2696 | -

Subsystem: urea cycle